Butanoate metabolism - Staphylococcus aureus subsp. aureus MSSA476 (MSSA)
KEGG pathway sas00650
Organism: Staphylococcus aureus subsp. aureus MSSA476 (MSSA) (Prokaryotes > Bacteria > Bacilli > Staphylococcus)
Projected from a reference pathway through KEGG orthologs, so not all of it need apply to this organism.
Class: Metabolism > Carbohydrate metabolism

## Reactions
  Acetyl-CoA <=> Acetoacetyl-CoA. 2 Acetyl-CoA <=> CoA + Acetoacetyl-CoA (R00238, EC 2.3.1.9). Catalysed by acetyl-CoA C-acetyltransferase: SAS0330, SAS0534.
  Acetoacetyl-CoA + Acetyl-CoA => (S)-3-Hydroxy-3-methylglutaryl-CoA. (S)-3-Hydroxy-3-methylglutaryl-CoA + CoA <=> Acetyl-CoA + H2O + Acetoacetyl-CoA (R01978, EC 2.3.3.10). Catalysed by hydroxymethylglutaryl-CoA synthase: SAS2432.
  4-Aminobutanoate <=> Succinate semialdehyde. 4-Aminobutanoate + 2-Oxoglutarate <=> Succinate semialdehyde + L-Glutamate (R01648, EC 2.6.1.19). Catalysed by 4-aminobutyrate aminotransferase: SAS2489.
  Succinate <=> Fumarate. Quinone + Succinate <=> Hydroquinone + Fumarate (R02164, EC 1.3.5.1). Catalysed by succinate dehydrogenase flavoprotein subunit: SAS1082; succinate dehydrogenase iron-sulfur subunit: SAS1083; succinate dehydrogenase cytochrome b subunit: SAS1081.
  Pyruvate => Acetyl-CoA. Acetyl-CoA + Formate <=> CoA + Pyruvate (R00212, EC 2.3.1.54). Catalysed by formate C-acetyltransferase: SAS0201.
  Pyruvate => (S)-2-Acetolactate. (S)-2-Acetolactate + CO2 <=> 2 Pyruvate (R00226, EC 2.2.1.6). Catalysed by acetolactate synthase I/II/III large subunit: SAS1959, SAS2106.
  (S)-2-Acetolactate => (R)-Acetoin. (S)-2-Acetolactate <=> (R)-Acetoin + CO2 (R02948, EC 4.1.1.5). Catalysed by acetolactate decarboxylase: SAS2105, SAS2486.
  (R)-Acetoin <=> (R,R)-Butane-2,3-diol. (R,R)-Butane-2,3-diol + NAD+ <=> (R)-Acetoin + NADH + H+ (R02946, EC 1.1.1.4). Catalysed by meso-butanediol dehydrogenase / (S,S)-butanediol dehydrogenase / diacetyl reductase: SAS0101.
  Diacetyl => (R)-Acetoin. (R)-Acetoin + NAD+ <=> Diacetyl + NADH + H+ (R02855, EC 1.1.1.303). Catalysed by meso-butanediol dehydrogenase / (S,S)-butanediol dehydrogenase / diacetyl reductase: SAS0101.
  Diacetyl => (S)-Acetoin. Diacetyl + NADH + H+ <=> (S)-Acetoin + NAD+ (R09078, EC 1.1.1.304). Catalysed by meso-butanediol dehydrogenase / (S,S)-butanediol dehydrogenase / diacetyl reductase: SAS0101.
  (S)-Acetoin <=> (S,S)-Butane-2,3-diol. (S,S)-Butane-2,3-diol + NAD+ <=> (S)-Acetoin + NADH + H+ (R03707, EC 1.1.1.76). Catalysed by meso-butanediol dehydrogenase / (S,S)-butanediol dehydrogenase / diacetyl reductase: SAS0101.
  Pyruvate => Acetyl-CoA. 2 Reduced ferredoxin + Acetyl-CoA + CO2 + 2 H+ <=> 2 Oxidized ferredoxin + Pyruvate + CoA (R01196, EC 1.2.7.11). Catalysed by 2-oxoglutarate/2-oxoacid ferredoxin oxidoreductase subunit alpha: SAS1223; 2-oxoglutarate/2-oxoacid ferredoxin oxidoreductase subunit beta: SAS1224.
  Butanal => Butanoyl-CoA. Butanal + CoA + NAD+ <=> Butanoyl-CoA + NADH + H+ (R01172, EC 1.2.1.10). Catalysed by acetaldehyde dehydrogenase / alcohol dehydrogenase: SAS0123.
  (S)-3-Hydroxybutanoyl-CoA <=> Acetoacetyl-CoA. (S)-3-Hydroxybutanoyl-CoA + NAD+ <=> Acetoacetyl-CoA + NADH + H+ (R01975, EC 1.1.1.35). Catalysed by 3-hydroxyacyl-CoA dehydrogenase: SAS0208.
  meso-2,3-Butanediol <=> (R)-Acetoin. meso-2,3-Butanediol + NAD+ <=> (R)-Acetoin + NADH + H+ (R10505, EC 1.1.1.-). Catalysed by meso-butanediol dehydrogenase / (S,S)-butanediol dehydrogenase / diacetyl reductase: SAS0101.
